Phenylalanine, tyrosine and tryptophan biosynthesis in Blautia massiliensis (ex Durand et al. 2017)
Subsystem of 1737424.0 (lanl/friendlyNets), a genome-scale metabolic model of Blautia massiliensis (ex Durand et al. 2017). It holds 21 reactions and 21 genes.
The model file names no subsystems; reactions are grouped by the subsystem or pathway that their identifiers have in BiGG, VMH, KEGG or MetaCyc, so a group may be only a fragment of its pathway.

1. ATP:shikimate 3-phosphotransferase (rxn01739_c0), EC 2.7.1.71
   Shikimate + ATP -> 3-phosphoshikimate + ADP + H+  (cytosol)
   Genes: UEA27908.1 or UEA28672.1 or UEA27684.1

2. Phosphoenolpyruvate:3-phosphoshikimate 5-O-(1-carboxyvinyl)-transferase (rxn02476_c0), EC 2.5.1.19
   Phosphoenolpyruvate + 3-phosphoshikimate <-> Phosphate + 5-O--1-Carboxyvinyl-3-phosphoshikimate  (cytosol)
   Genes: UEA30044.1

3. 5-O-(1-Carboxyvinyl)-3-phosphoshikimate phosphate-lyase (chorismate-forming) (rxn01255_c0), EC 4.2.3.5
   5-O--1-Carboxyvinyl-3-phosphoshikimate -> Phosphate + Chorismate  (cytosol)
   Genes: UEA29993.1

4. Chorismate pyruvate-lyase (amino-accepting) (rxn00727_c0), EC 4.1.3.27
   L-Glutamine + Chorismate -> Anthranilate + Pyruvate + L-Glutamate + H+  (cytosol)
   Genes: UEA29521.1 and (UEA29839.1 or UEA29522.1)

5. N-(5-Phospho-D-ribosyl)anthranilate:pyrophosphate phosphoribosyl-transferase (rxn00791_c0), EC 2.4.2.18
   Anthranilate + PRPP -> PPi + H+ + N-5-phosphoribosyl-anthranilate  (cytosol)
   Genes: UEA29523.1

6. N-(5-Phospho-beta-D-ribosyl)anthranilate ketol-isomerase (rxn02508_c0), EC 5.3.1.24
   N-5-phosphoribosyl-anthranilate <-> 1-(2-carboxyphenylamino)-1-deoxyribulose 5-phosphate  (cytosol)
   Genes: UEA29525.1

7. 1-(2-Carboxyphenylamino)-1-deoxy-D-ribulose-5-phosphate carboxy-lyase(cyclizing) (rxn02507_c0), EC 4.1.1.48
   H+ + 1-(2-carboxyphenylamino)-1-deoxyribulose 5-phosphate -> H2O + CO2 + Indoleglycerol phosphate  (cytosol)
   Genes: UEA29524.1

8. (1S,2R)-1-C-(indol-3-yl)glycerol 3-phosphate D-glyceraldehyde-3-phosphate-lyase (rxn01682_c0), EC 4.1.2.8, 4.2.1.20
   Indoleglycerol phosphate <-> Glyceraldehyde3-phosphate + indol  (cytosol)
   Genes: UEA29526.1 and UEA29527.1

9. L-serine hydro-lyase (adding indole; L-tryptophan-forming) (rxn00474_c0), EC 4.2.1.122, 4.2.1.20
   L-Serine + indol -> L-Tryptophan + H2O  (cytosol)
   Genes: UEA29526.1 and UEA29527.1

10. Chorismate pyruvatemutase (rxn01256_c0), EC 5.4.99.5
   Chorismate -> Prephenate  (cytosol)
   Genes: UEA29796.1 or UEA29796.1 or UEA27908.1

11. Prephenate:NAD+ oxidoreductase(decarboxylating) (rxn01268_c0), EC 1.3.1.12
   Prephenate + NAD -> p-hydroxyphenylpyruvate + NADH + CO2  (cytosol)
   Genes: UEA30044.1 or UEA30045.1

12. Prephenate:NADP+ oxidoreductase(decarboxylating) (rxn01269_c0), EC 1.3.1.13
   NADP + Prephenate -> NADPH + CO2 + p-hydroxyphenylpyruvate  (cytosol)
   Genes: UEA30045.1

13. prephenate hydro-lyase (decarboxylating; phenylpyruvate-forming) (rxn01000_c0), EC 4.2.1.51, 4.2.1.91
   H+ + Prephenate -> Phenylpyruvate + H2O + CO2  (cytosol)
   Genes: UEA29796.1 or UEA27908.1 or UEA29796.1

14. chorismate pyruvate-lyase (amino-accepting; anthranilate-forming) (rxn00726_c0), EC 4.1.3.27
   NH3 + Chorismate -> H2O + Pyruvate + H+ + Anthranilate  (cytosol)
   Genes: UEA29521.1 and (UEA29839.1 or UEA29522.1)

15. Shikimate:NADP+ 3-oxidoreductase (rxn01740_c0), EC 1.1.1.25, 1.1.1.282
   NADP + Shikimate <-> 3-Dehydroshikimate + NADPH + H+  (cytosol)
   Genes: UEA27900.1 or UEA27904.1 or UEA27840.1

16. shikimate:NAD+ 3-oxidoreductase (rxn04662_c0), EC 1.1.1.-, 1.1.1.282
   NAD + Shikimate <-> NADH + H+ + 3-Dehydroshikimate  (cytosol)
   Genes: UEA27900.1 or UEA27904.1 or UEA27840.1

17. L-quinate:NAD+ 3-oxidoreductase (rxn01363_c0), EC 1.1.1.24, 1.1.1.282
   Quinate + NAD <-> NADH + H+ + 5-Dehydroquinate  (cytosol)
   Genes: UEA27900.1 or UEA27904.1 or UEA27840.1

18. 3-Dehydroquinate hydro-lyase (rxn02213_c0), EC 4.2.1.10
   5-Dehydroquinate -> H2O + 3-Dehydroshikimate  (cytosol)
   Genes: UEA27901.1

19. L-quinate:NADP+ 3-oxidoreductase (rxn04661_c0), EC 1.1.1.282
   NADP + Quinate <-> NADPH + H+ + 5-Dehydroquinate  (cytosol)
   Genes: UEA27900.1 or UEA27904.1 or UEA27840.1

20. Phosphoenolpyruvate:D-erythrose-4-phosphate C-(1-carboxyvinyl)transferase (phosphate hydrolysing, 2-carboxy-2-oxoethyl-forming) (rxn01332_c0), EC 2.5.1.54, 4.1.2.15
   H2O + Phosphoenolpyruvate + D-Erythrose4-phosphate -> Phosphate + DAHP  (cytosol)
   Genes: UEA27940.1

21. 2-Dehydro-3-deoxy-D-arabino-heptonate 7-phosphate phosphate-lyase (cyclyzing) (rxn02212_c0), EC 4.2.3.4
   DAHP -> 5-Dehydroquinate + Phosphate  (cytosol)
   Genes: UEA30130.1

Genes: UEA29526.1, UEA29527.1, UEA27908.1, UEA28672.1, UEA27684.1, UEA30044.1, UEA30045.1, UEA30130.1, UEA29521.1, UEA29839.1, UEA29522.1, UEA29796.1, UEA27900.1, UEA27904.1, UEA27840.1, UEA29993.1, UEA29525.1, UEA29523.1, UEA27901.1, UEA27940.1, UEA29524.1